NAD metabolism in Campylobacter jejuni subsp jejuni DFVF1099
Subsystem of AGORA2 Campylobacter jejuni subsp jejuni DFVF1099, a genome-scale metabolic model of Campylobacter jejuni subsp jejuni DFVF1099, version 2.01. It holds 7 reactions and 5 genes.

reaction | equation | compartment | EC | gene rule | PMID
NADK: NAD Kinase | ATP + NAD+ => ADP + H+ + NADP+ | cytosol | 2.7.1.23 | CSQ_RS07670 | -
NADK2: NAD kinase (dTTP) | dTTP + NAD+ => dTDP + H+ + NADP+ | cytosol | 2.7.1.23 | CSQ_RS07670 | -
NNAM: nicotinamidase | H2O + Nicotinamide => Nicotinate + Ammonium | cytosol | 3.5.1.19 | CSQ_RS07205 | -
NAPRT: NAPRTase | H+ + Nicotinate + 5-Phospho-alpha-D-ribose 1-diphosphate => Nicotinate D-ribonucleotide + Diphosphate | cytosol | 2.4.2.11 | CSQ_RS01595 | -
NNATr: Nicotinate-Nucleotide Adenylyltransferase | ATP + H+ + Nicotinate D-ribonucleotide => Deamino-NAD+ + Diphosphate | cytosol | 2.7.7.1, 2.7.7.18 | 691336.3.373_4.peg | -
NADS1: NAD synthase (nh3) | ATP + Deamino-NAD+ + Ammonium => AMP + H+ + NAD+ + Diphosphate | cytosol | 6.3.1.5, 6.3.5.1 | 691336.3.160.peg | -
NNDMBRT: Nicotinate-nucleotide dimethylbenzimidazole phosphoribosyltransferase | 5,6-Dimethylbenzimidazole + Nicotinate D-ribonucleotide => N1-(5-Phospho-alpha-D-ribosyl)-5,6-dimethylbenzimidazole + H+ + Nicotinate | cytosol | 2.4.2.21 | - | -